Starch and sucrose metabolism in Nitrosococcus halophilus (strain Nc4)
Subsystem of Path2Models BMID000000141133, a genome-scale metabolic model of Nitrosococcus halophilus (strain Nc4). It holds 24 reactions and 39 genes.
The model assigns no subsystems; reactions are grouped by the KEGG pathway of their KEGG reaction, so a group may be only a fragment of its pathway. Arrows are two-way because the pipeline did not curate directions.

1. sucrose alpha-glucohydrolase, EC 3.2.1.20, 3.2.1.21, 3.2.1.22, 3.2.1.26, 3.2.1.48
   sucrose + H2O <=> beta-D-fructofuranose + alpha-D-glucose  (intracellular)
   Genes: Nhal_0410 or Nhal_2126

2. ATP:alpha-D-glucose 6-phosphotransferase, EC 2.7.1.1, 2.7.1.2
   H(+) + alpha-D-glucose 6-phosphate(2-) + ADP <=> ATP + alpha-D-glucose  (intracellular)
   Genes: Nhal_3052

3. maltose glucohydrolase, EC 3.2.1.20
   maltose + H2O <=> 2 alpha-D-glucose  (intracellular)
   Genes: Nhal_0410 or Nhal_2126 or Nhal_1099

4. alpha-D-Glucose 6-phosphate phosphohydrolase, EC 3.1.3.9
   H2O + alpha-D-glucose 6-phosphate(2-) <=> phosphate + alpha-D-glucose  (intracellular)
   Genes: Nhal_3052

5. ATP:D-fructose 6-phosphotransferase, EC 2.7.1.1, 2.7.1.4
   H(+) + ADP + beta-D-fructofuranose 6-phosphate(2-) <=> beta-D-fructofuranose + ATP  (intracellular)
   Genes: Nhal_3942

6. UDP-glucose:D-fructose 2-alpha-D-glucosyltransferase, EC 2.4.1.13
   H(+) + sucrose + UDP <=> beta-D-fructofuranose + UDP-D-glucose(2-)  (intracellular)
   Genes: Nhal_3940

7. Sucrose:1,4-alpha-D-glucan 4-alpha-D-glucosyltransferase, EC 2.4.1.4
   sucrose + linear maltodextrin <=> beta-D-fructofuranose + linear maltodextrin  (intracellular)
   Genes: Nhal_3534

8. 1,4-alpha-D-Glucan:1,4-alpha-D-glucan 6-alpha-D-(1,4-alpha-D-glucano)-transferase, EC 2.4.1.18
   linear maltodextrin <=> starch  (intracellular)
   Genes: Nhal_1097 or Nhal_2489

9. 1,4-alpha-D-Glucan glucanohydrolase, EC 3.2.1.1
   starch <=> starch + H2O  (intracellular)
   Genes: Nhal_2491

10. 1,4-alpha-D-Glucan:orthophosphate alpha-D-glucosyltransferase, EC 2.4.1.1
   linear maltodextrin + alpha-D-glucose 1-phosphate(2-) <=> starch + phosphate  (intracellular)
   Genes: Nhal_1712 or Nhal_2776 or Nhal_3096

11. R09995
   alpha,alpha-trehalose <=> starch  (intracellular)
   Genes: Nhal_1244 or Nhal_3095 or Nhal_3101 or Nhal_3102

12. 1,4-alpha-D-Glucan:1,4-alpha-D-glucan 4-alpha-D-glycosyltransferase, EC 2.4.1.25
   maltose <=> D-glucopyranose + linear maltodextrin  (intracellular)
   Genes: Nhal_1099 or Nhal_0410 or Nhal_2126

13. ADP-glucose:1,4-alpha-D-glucan 4-alpha-D-glucosyltransferase, EC 2.4.1.21
   linear maltodextrin + ADP <=> ADP-D-glucose + linear maltodextrin  (intracellular)
   Genes: Nhal_0095 or Nhal_2214

14. alpha-maltose 1-phosphate:(1->4)-alpha-D-glucan 4-alpha-D-maltosyltransferase, EC 2.4.99.16
   linear maltodextrin + phosphate <=> alpha-maltose 1-phosphate + linear maltodextrin  (intracellular)
   Genes: Nhal_2490

15. ATP:alpha-D-glucose-1-phosphate adenylyltransferase, EC 2.7.7.27
   H(+) + ATP + alpha-D-glucose 1-phosphate(2-) <=> diphosphate(3-) + ADP-D-glucose  (intracellular)
   Genes: Nhal_1098 or Nhal_1499 or MetaCyc_GHH2_1115_MONOMER

16. ADP-glucose: D-glucose 1-alpha-D-glucosyltransferase, EC 2.4.1.245
   H(+) + alpha,alpha-trehalose + ADP <=> D-glucopyranose + ADP-D-glucose  (intracellular)
   Genes: Nhal_1697 or Nhal_3100 or MetaCyc_GHH2_2527_MONOMER

17. alpha,alpha-trehalose glucohydrolase, EC 3.2.1.28
   alpha,alpha-trehalose + H2O <=> 2 D-glucopyranose  (intracellular)
   Genes: Nhal_3182

18. UTP:alpha-D-glucose-1-phosphate uridylyltransferase, EC 2.7.7.9
   H(+) + diphosphate(3-) + UDP-D-glucose(2-) <=> H(+) + UTP (3-) + alpha-D-glucose 1-phosphate(2-)  (intracellular)
   Genes: Nhal_2429 or MetaCyc_GHH2_2465_MONOMER

19. alpha-D-Glucose 1-phosphate 1,6-phosphomutase, EC 5.4.2.10, 5.4.2.2, 5.4.2.5, 5.4.2.6, 5.4.2.8
   alpha-D-glucose 6-phosphate(2-) <=> alpha-D-glucose 1-phosphate(2-)  (intracellular)
   Genes: Nhal_2091 or Nhal_3802 or MetaCyc_GHH2_2122_MONOMER

20. UDP-glucose:NAD+ 6-oxidoreductase, EC 1.1.1.22
   H2O + UDP-D-glucose(2-) + 2 NAD(+) <=> 3 H(+) + 2 NADH(2-) + UDP-alpha-D-glucuronate(3-)  (intracellular)
   Genes: Nhal_3283 or MetaCyc_GHH2_3330_MONOMER

21. UDP-glucuronate 4-epimerase, EC 5.1.3.6
   UDP-alpha-D-galacturonate <=> UDP-alpha-D-glucuronate(3-)  (intracellular)
   Genes: Nhal_0564

22. UDP-glucose:D-fructose-6-phosphate 2-alpha-D-glucosyltransferase, EC 2.4.1.14
   H(+) + sucrose 6(F)-phosphate(2-) + UDP <=> UDP-D-glucose(2-) + beta-D-fructofuranose 6-phosphate(2-)  (intracellular)
   Genes: Nhal_3941 or MetaCyc_GHH2_3996_MONOMER

23. alpha-D-Glucose 6-phosphate ketol-isomerase, EC 5.3.1.9
   beta-D-fructofuranose 6-phosphate(2-) <=> alpha-D-glucose 6-phosphate(2-)  (intracellular)
   Genes: Nhal_1096 or MetaCyc_GHH2_1113_MONOMER

24. Maltose alpha-D-glucosylmutase, EC 5.4.99.16, 5.4.99.6
   alpha,alpha-trehalose <=> maltose  (intracellular)
   Genes: Nhal_2491

Genes: Nhal_1096, MetaCyc_GHH2_1113_MONOMER, Nhal_2091, Nhal_3802, MetaCyc_GHH2_2122_MONOMER, Nhal_3052, Nhal_2429, MetaCyc_GHH2_2465_MONOMER, Nhal_3283, MetaCyc_GHH2_3330_MONOMER, Nhal_3942, Nhal_0410, Nhal_2126, Nhal_3940, Nhal_3941, MetaCyc_GHH2_3996_MONOMER, Nhal_0564, Nhal_1098, Nhal_1499, MetaCyc_GHH2_1115_MONOMER, Nhal_1097, Nhal_2489, Nhal_3182, Nhal_2491, Nhal_1099, Nhal_1712, Nhal_2776, Nhal_3096, Nhal_3534, Nhal_0095, Nhal_2214, Nhal_2490, Nhal_1244, Nhal_3095, Nhal_3101, Nhal_3102, Nhal_1697, Nhal_3100, MetaCyc_GHH2_2527_MONOMER